Path2Models BMID000000141962: Benzoxazinoid biosynthesis
Organism: Rothia mucilaginosa (strain DY-18)
1 reaction and 3 genes.
The model assigns no subsystems; reactions are grouped by the KEGG pathway of their KEGG reaction, so a group may be only a fragment of its pathway. Arrows are two-way because the pipeline did not curate directions.

1. (1S,2R)-1-C-(indol-3-yl)glycerol 3-phosphate D-glyceraldehyde-3-phosphate-lyase, EC 4.1.2.8, 4.2.1.20
   indole + D-glyceraldehyde 3-phosphate <-> (1S,2R)-1-C-(indol-3-yl)glycerol 3-phosphate(2-)  (intracellular)
   Genes: RMDY18_08290 or MetaCyc_GH63_816_MONOMER or MetaCyc_GH63_817_MONOMER
   KEGG R02340